One subsystem of Stanieria-Cyanosphaera (paromita98/RECONSTRUCTION-OF-GENOME-SCALE-METABOLIC-MODEL), a genome-scale metabolic model of Stanieria cyanosphaera: 4 reactions and 2 genes.

reaction | equation | compartment | EC | gene rule | PMID
GDP-mannose 4,6-hydro-lyase (GDP-4-dehydro-6-deoxy-D-mannose-forming) | GDP-mannose → H2O + GDP-4-dehydro-D-rhamnose | cytosol | 4.2.1.47 | NC_019748_1_1739839_1740771 or NC_019748_1_3968971_3968000 | -
GDP-L-fucose:NADP+ 4-oxidoreductase (3,5-epimerizing) | NADP + GDP-L-fucose ⇌ H+ + NADPH + GDP-4-dehydro-D-rhamnose | cytosol | 1.1.1.271 | - | -
rxn04865 | GDP-4-dehydro-D-rhamnose ⇌ GDP-4-keto-6-L-deoxygalactose | cytosol | 1.1.1.271 | - | -
rxn04866 | H+ + NADPH + GDP-4-keto-6-L-deoxygalactose ⇌ NADP + GDP-L-fucose | cytosol | 1.1.1.271 | - | -

Subsystem: GDP-L-fucose biosynthesis I (from GDP-D-mannose)